Cardiolipin Biosynthesis CL(a-13:0/i-24:0/a-21:0/18:2(9Z,11Z)) (SMP0048871, PW049779)

Organism: Homo sapiens
Category: Disease

Reactions and transport:
1. NADH + Dihydroxyacetone phosphate + Hydrogen Ion => NAD + Glycerol 3-phosphate; enzyme: Glycerol-3-phosphate dehydrogenase [NAD(+)], cytoplasmic (GPD1)
2. Anteisotridecanoyl-CoA + Glycerol 3-phosphate => Coenzyme A + LPA(a-13:0/0:0); enzyme: Glycerol-3-phosphate acyltransferase 1, mitochondrial (GPAM)
3. Isotetracosanoyl-CoA + LPA(a-13:0/0:0) => Coenzyme A + PA(a-13:0/i-24:0); enzyme: 1-acyl-sn-glycerol-3-phosphate acyltransferase epsilon (AGPAT5)
4. PA(a-13:0/i-24:0) + Cytidine triphosphate => CDP-DG(a-13:0/i-24:0) + Pyrophosphate; enzyme: Phosphatidate cytidylyltransferase 2 (CDS2); EC 2.7.7.41
5. CDP-DG(a-13:0/i-24:0) + Glycerol 3-phosphate => Cytidine monophosphate + PGP(a-13:0/i-24:0); enzyme: CDP-diacylglycerol--glycerol-3-phosphate 3-phosphatidyltransferase, mitochondrial (PGS1); EC 2.7.8.5
6. Water + PGP(a-13:0/i-24:0) => PG(a-13:0/i-24:0) + Phosphate; enzyme: Phosphatidylglycerophosphatase and protein-tyrosine phosphatase 1 (PTPMT1)
7. PG(a-13:0/i-24:0) + CDP-DG(a-21:0/18:2(9Z,11Z)) => Cytidine monophosphate + CL(a-13:0/i-24:0/a-21:0/18:2(9Z,11Z)); enzyme: Cardiolipin synthase (CRLS1)

Linked pathways:
Glycolysis via Dihydroxyacetone phosphate

Proteins:
Phosphatidate cytidylyltransferase 2 (CDS2, O95674); Cardiolipin synthase (CRLS1, Q9UJA2); CDP-diacylglycerol--glycerol-3-phosphate 3-phosphatidyltransferase, mitochondrial (PGS1, Q32NB8); Glycerol-3-phosphate acyltransferase 1, mitochondrial (GPAM, Q9HCL2); Glycerol-3-phosphate dehydrogenase [NAD(+)], cytoplasmic (GPD1, P21695); Phosphatidylglycerophosphatase and protein-tyrosine phosphatase 1 (PTPMT1, Q8WUK0); 1-acyl-sn-glycerol-3-phosphate acyltransferase epsilon (AGPAT5, Q9NUQ2)

Metabolites:
Anteisotridecanoyl-CoA; CDP-DG(a-13:0/i-24:0); CDP-DG(a-21:0/18:2(9Z,11Z)); CL(a-13:0/i-24:0/a-21:0/18:2(9Z,11Z)); Coenzyme A; Cytidine monophosphate; Cytidine triphosphate; Dihydroxyacetone phosphate; Glycerol 3-phosphate; Hydrogen Ion; Isotetracosanoyl-CoA; LPA(a-13:0/0:0); NAD; NADH; PA(a-13:0/i-24:0); PG(a-13:0/i-24:0); PGP(a-13:0/i-24:0); Phosphate; Pyrophosphate; Water

Description:
Cardiolipin (CL) is an important component of the inner mitochondrial membrane where it constitutes about 20% of the total lipid composition. It is essential for the optimal function of numerous enzymes that are involved in mitochondrial energy metabolism. (Wikipedia) Cardiolipin biosynthesis occurs mainly in the mitochondria, but there also exists an alternative synthesis route for CDP-diacylglycerol that takes place in the endoplasmic reticulum. This second route may supplement this pathway. All membrane-localized enzymes are coloured dark green in the image. First, dihydroxyacetone phosphate (or glycerone phosphate) from glycolysis is used by the cytosolic enzyme glycerol-3-phosphate dehydrogenase [NAD(+)] to synthesize sn-glycerol 3-phosphate. Second, the mitochondrial outer membrane enzyme glycerol-3-phosphate acyltransferase esterifies an acyl-group to the sn-1 position of sn-glycerol 3-phosphate to form 1-acyl-sn-glycerol 3-phosphate (lysophosphatidic acid or LPA). Third, the enzyme 1-acyl-sn-glycerol-3-phosphate acyltransferase converts LPA into phosphatidic acid (PA or 1,2-diacyl-sn-glycerol 3-phosphate) by esterifying an acyl-group to the sn-2 position of the glycerol backbone. PA is then transferred to the inner mitochondrial membrane to continue cardiolipin synthesis. Fourth, magnesium-dependent phosphatidate cytidylyltransferase catalyzes the conversion of PA into CDP-diacylglycerol. Fifth, CDP-diacylglycerol--glycerol-3-phosphate 3-phosphatidyltransferase synthesizes phosphatidylglycerophosphate (PGP). Sixth, phosphatidylglycerophosphatase and protein-tyrosine phosphatase dephosphorylates PGP to form phosphatidylglycerol (PG). Last, cardiolipin synthase catalyzes the synthesis of cardiolipin by transferring a phosphatidyl group from a second CDP-diacylglycerol to PG. It requires a divalent metal cation cofactor. Newly synthesized cardiolipins undergo remodeling, a process carried out by the enzyme tafazzin. A mutated tafazzin gene disrupts this post-synthetic remodeling and causes Barth syndrome (BTHS), an X-linked human disease (PMID: 16973164). BTHS patients seem to lack acyl specificity and consequently, many potential cardiolipin species can exist (PMID: 16226238).

References:
PMID 16678169, PMID 21173190, PMID 22409430, PMID 18238778, PMID 16460752, PMID 24549054, PMID 7772607, PMID 14702039, PMID 17974005